One subsystem of Model Exported from COBRA Toolbox (emilpaulitz/PCM), a genome-scale metabolic model of an organism or community that the file does not name: 5926 reactions and 125 genes (part 204 of 225).

5423. photosystem II, EC 1.10.3.9
   2 H2O, water [chloroplast] + 4 H+, proton [chloroplast] + 4 Photon [chloroplast] + 2 Plastoquinone-9 [chloroplast] + 0.00847227 prot_G00024 [chloroplast] + 0.00585607 prot_G00137 [chloroplast] + 0.00852701 prot_G00232 [chloroplast] + 0.0043989 prot_G00284 [chloroplast] + 0.00411388 prot_G00503 [chloroplast] + 0.00354605 prot_G00579 [chloroplast] + 0.00334461 prot_G00816 [chloroplast] + 0.00721216 prot_G01079 [chloroplast] + 0.0106338 prot_G01365 [chloroplast] + 0.0266649 prot_G01696 [chloroplast] + 0.0118793 prot_G01726 [chloroplast] + 0.0170967 prot_G01731 [chloroplast] + 0.0033811 prot_G01740 [chloroplast] + 0.0144323 prot_P56761 [chloroplast] + 0.00342562 prot_P56779 [chloroplast] + 0.00150243 prot_P56781 [chloroplast] + 0.0025454 prot_P56782 [chloroplast] + 0.00239724 prot_P56790 [chloroplast] + 0.00163125 prot_P60129 [chloroplast] + 0.00139477 prot_P61839 [chloroplast] + 0.00161446 prot_P62095 [chloroplast] + 0.00152104 prot_P62100 [chloroplast] + 0.00138054 prot_P62109 [chloroplast] + 0.00172321 prot_P62113 [chloroplast] -> O2, oxygen [chloroplast] + 4 H+, proton [thylakoidLumen] + 2 Plastoquinol-9 [chloroplast]
   Genes: ATTanz_1_CG10040 and ATTanz_1_CG10590 and ATTanz_1_CG11160 and ATTanz_1_CG11450 and ATTanz_1_1G15490 and ATTanz_1_1G42390 and ATTanz_1_1G59910 and ATTanz_1_1G70640 and ATTanz_1_2G14190 and ATTanz_1_2G29960 and ATTanz_1_3G30260 and ATTanz_1_4G28350 and ATTanz_1_5G66040 and AtCg00070 and AtCg00080 and AtCg00220 and AtCg00270 and AtCg00300 and AtCg00550 and AtCg00560 and AtCg00570 and AtCg00580 and AtCg00690 and AtCg00700
   KEGG R09503; MetaNetX MNXR112923

5424. photosystem II, EC 1.10.3.9
   2 H2O, water [chloroplast] + 4 H+, proton [chloroplast] + 4 Photon [chloroplast] + 2 Plastoquinone-9 [chloroplast] + 0.00847227 prot_G00024 [chloroplast] + 0.00585607 prot_G00137 [chloroplast] + 0.00852701 prot_G00232 [chloroplast] + 0.0043989 prot_G00284 [chloroplast] + 0.00411388 prot_G00503 [chloroplast] + 0.00354605 prot_G00579 [chloroplast] + 0.00334461 prot_G00816 [chloroplast] + 0.00721216 prot_G01079 [chloroplast] + 0.0106338 prot_G01365 [chloroplast] + 0.0266649 prot_G01696 [chloroplast] + 0.0170967 prot_G01717 [chloroplast] + 0.0033811 prot_G01722 [chloroplast] + 0.0118793 prot_G01726 [chloroplast] + 0.0144323 prot_P56761 [chloroplast] + 0.00342562 prot_P56779 [chloroplast] + 0.00150243 prot_P56781 [chloroplast] + 0.0025454 prot_P56782 [chloroplast] + 0.00239724 prot_P56790 [chloroplast] + 0.00163125 prot_P60129 [chloroplast] + 0.00139477 prot_P61839 [chloroplast] + 0.00161446 prot_P62095 [chloroplast] + 0.00152104 prot_P62100 [chloroplast] + 0.00138054 prot_P62109 [chloroplast] + 0.00172321 prot_P62113 [chloroplast] -> O2, oxygen [chloroplast] + 4 H+, proton [thylakoidLumen] + 2 Plastoquinol-9 [chloroplast]
   Genes: ATTanz_1_CG10040 and ATTanz_1_CG10590 and ATTanz_1_CG11150 and ATTanz_1_CG11460 and ATTanz_1_1G15490 and ATTanz_1_1G42390 and ATTanz_1_1G59910 and ATTanz_1_1G70640 and ATTanz_1_2G14190 and ATTanz_1_2G29960 and ATTanz_1_3G30260 and ATTanz_1_4G28350 and ATTanz_1_5G66040 and AtCg00070 and AtCg00080 and AtCg00220 and AtCg00270 and AtCg00300 and AtCg00550 and AtCg00560 and AtCg00570 and AtCg00580 and AtCg00690 and AtCg00700
   KEGG R09503; MetaNetX MNXR112923

5425. photosystem II, EC 1.10.3.9
   2 H2O, water [chloroplast] + 4 H+, proton [chloroplast] + 4 Photon [chloroplast] + 2 Plastoquinone-9 [chloroplast] + 0.00847227 prot_G00024 [chloroplast] + 0.00585607 prot_G00137 [chloroplast] + 0.00852701 prot_G00232 [chloroplast] + 0.0043989 prot_G00284 [chloroplast] + 0.00411388 prot_G00503 [chloroplast] + 0.00354605 prot_G00579 [chloroplast] + 0.00334461 prot_G00816 [chloroplast] + 0.00721216 prot_G01079 [chloroplast] + 0.0106338 prot_G01365 [chloroplast] + 0.0118793 prot_G01589 [chloroplast] + 0.0033811 prot_G01636 [chloroplast] + 0.0266649 prot_G01698 [chloroplast] + 0.0167511 prot_G01767 [chloroplast] + 0.0144323 prot_P56761 [chloroplast] + 0.00342562 prot_P56779 [chloroplast] + 0.00150243 prot_P56781 [chloroplast] + 0.0025454 prot_P56782 [chloroplast] + 0.00239724 prot_P56790 [chloroplast] + 0.00163125 prot_P60129 [chloroplast] + 0.00139477 prot_P61839 [chloroplast] + 0.00161446 prot_P62095 [chloroplast] + 0.00152104 prot_P62100 [chloroplast] + 0.00138054 prot_P62109 [chloroplast] + 0.00172321 prot_P62113 [chloroplast] -> O2, oxygen [chloroplast] + 4 H+, proton [thylakoidLumen] + 2 Plastoquinol-9 [chloroplast]
   Genes: ATTanz_1_CG10300 and ATTanz_1_CG10540 and ATTanz_1_CG11040 and ATTanz_1_CG11350 and ATTanz_1_1G15490 and ATTanz_1_1G42390 and ATTanz_1_1G59910 and ATTanz_1_1G70640 and ATTanz_1_2G14190 and ATTanz_1_2G29960 and ATTanz_1_3G30260 and ATTanz_1_4G28350 and ATTanz_1_5G66040 and AtCg00070 and AtCg00080 and AtCg00220 and AtCg00270 and AtCg00300 and AtCg00550 and AtCg00560 and AtCg00570 and AtCg00580 and AtCg00690 and AtCg00700
   KEGG R09503; MetaNetX MNXR112923

5426. photosystem II, EC 1.10.3.9
   2 H2O, water [chloroplast] + 4 H+, proton [chloroplast] + 4 Photon [chloroplast] + 2 Plastoquinone-9 [chloroplast] + 0.00847227 prot_G00024 [chloroplast] + 0.00585607 prot_G00137 [chloroplast] + 0.00852701 prot_G00232 [chloroplast] + 0.0043989 prot_G00284 [chloroplast] + 0.00411388 prot_G00503 [chloroplast] + 0.00354605 prot_G00579 [chloroplast] + 0.00334461 prot_G00816 [chloroplast] + 0.00721216 prot_G01079 [chloroplast] + 0.0106338 prot_G01365 [chloroplast] + 0.0118793 prot_G01589 [chloroplast] + 0.0170967 prot_G01601 [chloroplast] + 0.0266649 prot_G01698 [chloroplast] + 0.0033811 prot_G01765 [chloroplast] + 0.0144323 prot_P56761 [chloroplast] + 0.00342562 prot_P56779 [chloroplast] + 0.00150243 prot_P56781 [chloroplast] + 0.0025454 prot_P56782 [chloroplast] + 0.00239724 prot_P56790 [chloroplast] + 0.00163125 prot_P60129 [chloroplast] + 0.00139477 prot_P61839 [chloroplast] + 0.00161446 prot_P62095 [chloroplast] + 0.00152104 prot_P62100 [chloroplast] + 0.00138054 prot_P62109 [chloroplast] + 0.00172321 prot_P62113 [chloroplast] -> O2, oxygen [chloroplast] + 4 H+, proton [thylakoidLumen] + 2 Plastoquinol-9 [chloroplast]
   Genes: ATTanz_1_CG10300 and ATTanz_1_CG10540 and ATTanz_1_CG11030 and ATTanz_1_CG11360 and ATTanz_1_1G15490 and ATTanz_1_1G42390 and ATTanz_1_1G59910 and ATTanz_1_1G70640 and ATTanz_1_2G14190 and ATTanz_1_2G29960 and ATTanz_1_3G30260 and ATTanz_1_4G28350 and ATTanz_1_5G66040 and AtCg00070 and AtCg00080 and AtCg00220 and AtCg00270 and AtCg00300 and AtCg00550 and AtCg00560 and AtCg00570 and AtCg00580 and AtCg00690 and AtCg00700
   KEGG R09503; MetaNetX MNXR112923

5427. photosystem II, EC 1.10.3.9
   2 H2O, water [chloroplast] + 4 H+, proton [chloroplast] + 4 Photon [chloroplast] + 2 Plastoquinone-9 [chloroplast] + 0.00847227 prot_G00024 [chloroplast] + 0.00585607 prot_G00137 [chloroplast] + 0.00852701 prot_G00232 [chloroplast] + 0.0043989 prot_G00284 [chloroplast] + 0.00411388 prot_G00503 [chloroplast] + 0.00354605 prot_G00579 [chloroplast] + 0.00334461 prot_G00816 [chloroplast] + 0.00721216 prot_G01079 [chloroplast] + 0.0106338 prot_G01365 [chloroplast] + 0.0033811 prot_G01568 [chloroplast] + 0.0118793 prot_G01589 [chloroplast] + 0.0266649 prot_G01698 [chloroplast] + 0.0170967 prot_G01731 [chloroplast] + 0.0144323 prot_P56761 [chloroplast] + 0.00342562 prot_P56779 [chloroplast] + 0.00150243 prot_P56781 [chloroplast] + 0.0025454 prot_P56782 [chloroplast] + 0.00239724 prot_P56790 [chloroplast] + 0.00163125 prot_P60129 [chloroplast] + 0.00139477 prot_P61839 [chloroplast] + 0.00161446 prot_P62095 [chloroplast] + 0.00152104 prot_P62100 [chloroplast] + 0.00138054 prot_P62109 [chloroplast] + 0.00172321 prot_P62113 [chloroplast] -> O2, oxygen [chloroplast] + 4 H+, proton [thylakoidLumen] + 2 Plastoquinol-9 [chloroplast]
   Genes: ATTanz_1_CG10300 and ATTanz_1_CG10540 and ATTanz_1_CG10940 and ATTanz_1_CG11450 and ATTanz_1_1G15490 and ATTanz_1_1G42390 and ATTanz_1_1G59910 and ATTanz_1_1G70640 and ATTanz_1_2G14190 and ATTanz_1_2G29960 and ATTanz_1_3G30260 and ATTanz_1_4G28350 and ATTanz_1_5G66040 and AtCg00070 and AtCg00080 and AtCg00220 and AtCg00270 and AtCg00300 and AtCg00550 and AtCg00560 and AtCg00570 and AtCg00580 and AtCg00690 and AtCg00700
   KEGG R09503; MetaNetX MNXR112923

5428. photosystem II, EC 1.10.3.9
   2 H2O, water [chloroplast] + 4 H+, proton [chloroplast] + 4 Photon [chloroplast] + 2 Plastoquinone-9 [chloroplast] + 0.00847227 prot_G00024 [chloroplast] + 0.00585607 prot_G00137 [chloroplast] + 0.00852701 prot_G00232 [chloroplast] + 0.0043989 prot_G00284 [chloroplast] + 0.00411388 prot_G00503 [chloroplast] + 0.00354605 prot_G00579 [chloroplast] + 0.00334461 prot_G00816 [chloroplast] + 0.00721216 prot_G01079 [chloroplast] + 0.0106338 prot_G01365 [chloroplast] + 0.0266649 prot_G01696 [chloroplast] + 0.0033811 prot_G01740 [chloroplast] + 0.0118793 prot_G01761 [chloroplast] + 0.0167511 prot_G01767 [chloroplast] + 0.0144323 prot_P56761 [chloroplast] + 0.00342562 prot_P56779 [chloroplast] + 0.00150243 prot_P56781 [chloroplast] + 0.0025454 prot_P56782 [chloroplast] + 0.00239724 prot_P56790 [chloroplast] + 0.00163125 prot_P60129 [chloroplast] + 0.00139477 prot_P61839 [chloroplast] + 0.00161446 prot_P62095 [chloroplast] + 0.00152104 prot_P62100 [chloroplast] + 0.00138054 prot_P62109 [chloroplast] + 0.00172321 prot_P62113 [chloroplast] -> O2, oxygen [chloroplast] + 4 H+, proton [thylakoidLumen] + 2 Plastoquinol-9 [chloroplast]
   Genes: ATTanz_1_CG10590 and ATTanz_1_CG11160 and ATTanz_1_CG11350 and ATTanz_1_CG12230 and ATTanz_1_1G15490 and ATTanz_1_1G42390 and ATTanz_1_1G59910 and ATTanz_1_1G70640 and ATTanz_1_2G14190 and ATTanz_1_2G29960 and ATTanz_1_3G30260 and ATTanz_1_4G28350 and ATTanz_1_5G66040 and AtCg00070 and AtCg00080 and AtCg00220 and AtCg00270 and AtCg00300 and AtCg00550 and AtCg00560 and AtCg00570 and AtCg00580 and AtCg00690 and AtCg00700
   KEGG R09503; MetaNetX MNXR112923

5429. photosystem II, EC 1.10.3.9
   2 H2O, water [chloroplast] + 4 H+, proton [chloroplast] + 4 Photon [chloroplast] + 2 Plastoquinone-9 [chloroplast] + 0.00847227 prot_G00024 [chloroplast] + 0.00585607 prot_G00137 [chloroplast] + 0.00852701 prot_G00232 [chloroplast] + 0.0043989 prot_G00284 [chloroplast] + 0.00411388 prot_G00503 [chloroplast] + 0.00354605 prot_G00579 [chloroplast] + 0.00334461 prot_G00816 [chloroplast] + 0.00721216 prot_G01079 [chloroplast] + 0.0106338 prot_G01365 [chloroplast] + 0.0118793 prot_G01589 [chloroplast] + 0.0170967 prot_G01639 [chloroplast] + 0.0266649 prot_G01698 [chloroplast] + 0.0033811 prot_G01722 [chloroplast] + 0.0144323 prot_P56761 [chloroplast] + 0.00342562 prot_P56779 [chloroplast] + 0.00150243 prot_P56781 [chloroplast] + 0.0025454 prot_P56782 [chloroplast] + 0.00239724 prot_P56790 [chloroplast] + 0.00163125 prot_P60129 [chloroplast] + 0.00139477 prot_P61839 [chloroplast] + 0.00161446 prot_P62095 [chloroplast] + 0.00152104 prot_P62100 [chloroplast] + 0.00138054 prot_P62109 [chloroplast] + 0.00172321 prot_P62113 [chloroplast] -> O2, oxygen [chloroplast] + 4 H+, proton [thylakoidLumen] + 2 Plastoquinol-9 [chloroplast]
   Genes: ATTanz_1_CG10300 and ATTanz_1_CG10540 and ATTanz_1_CG10930 and ATTanz_1_CG11460 and ATTanz_1_1G15490 and ATTanz_1_1G42390 and ATTanz_1_1G59910 and ATTanz_1_1G70640 and ATTanz_1_2G14190 and ATTanz_1_2G29960 and ATTanz_1_3G30260 and ATTanz_1_4G28350 and ATTanz_1_5G66040 and AtCg00070 and AtCg00080 and AtCg00220 and AtCg00270 and AtCg00300 and AtCg00550 and AtCg00560 and AtCg00570 and AtCg00580 and AtCg00690 and AtCg00700
   KEGG R09503; MetaNetX MNXR112923

5430. photosystem II, EC 1.10.3.9
   2 H2O, water [chloroplast] + 4 H+, proton [chloroplast] + 4 Photon [chloroplast] + 2 Plastoquinone-9 [chloroplast] + 0.00847227 prot_G00024 [chloroplast] + 0.00585607 prot_G00137 [chloroplast] + 0.00852701 prot_G00232 [chloroplast] + 0.0043989 prot_G00284 [chloroplast] + 0.00411388 prot_G00503 [chloroplast] + 0.00354605 prot_G00579 [chloroplast] + 0.00334461 prot_G00816 [chloroplast] + 0.00721216 prot_G01079 [chloroplast] + 0.0106338 prot_G01365 [chloroplast] + 0.0118793 prot_G01589 [chloroplast] + 0.0170967 prot_G01639 [chloroplast] + 0.0033811 prot_G01684 [chloroplast] + 0.014829 prot_G01779 [chloroplast] + 0.0144323 prot_P56761 [chloroplast] + 0.00342562 prot_P56779 [chloroplast] + 0.00150243 prot_P56781 [chloroplast] + 0.0025454 prot_P56782 [chloroplast] + 0.00239724 prot_P56790 [chloroplast] + 0.00163125 prot_P60129 [chloroplast] + 0.00139477 prot_P61839 [chloroplast] + 0.00161446 prot_P62095 [chloroplast] + 0.00152104 prot_P62100 [chloroplast] + 0.00138054 prot_P62109 [chloroplast] + 0.00172321 prot_P62113 [chloroplast] -> O2, oxygen [chloroplast] + 4 H+, proton [thylakoidLumen] + 2 Plastoquinol-9 [chloroplast]
   Genes: ATTanz_1_CG10300 and ATTanz_1_CG10430 and ATTanz_1_CG10930 and ATTanz_1_CG11570 and ATTanz_1_1G15490 and ATTanz_1_1G42390 and ATTanz_1_1G59910 and ATTanz_1_1G70640 and ATTanz_1_2G14190 and ATTanz_1_2G29960 and ATTanz_1_3G30260 and ATTanz_1_4G28350 and ATTanz_1_5G66040 and AtCg00070 and AtCg00080 and AtCg00220 and AtCg00270 and AtCg00300 and AtCg00550 and AtCg00560 and AtCg00570 and AtCg00580 and AtCg00690 and AtCg00700
   KEGG R09503; MetaNetX MNXR112923

5431. photosystem II, EC 1.10.3.9
   2 H2O, water [chloroplast] + 4 H+, proton [chloroplast] + 4 Photon [chloroplast] + 2 Plastoquinone-9 [chloroplast] + 0.00847227 prot_G00024 [chloroplast] + 0.00585607 prot_G00137 [chloroplast] + 0.00852701 prot_G00232 [chloroplast] + 0.0043989 prot_G00284 [chloroplast] + 0.00411388 prot_G00503 [chloroplast] + 0.00354605 prot_G00579 [chloroplast] + 0.00334461 prot_G00816 [chloroplast] + 0.00721216 prot_G01079 [chloroplast] + 0.0106338 prot_G01365 [chloroplast] + 0.0170967 prot_G01639 [chloroplast] + 0.0033811 prot_G01684 [chloroplast] + 0.0266649 prot_G01698 [chloroplast] + 0.0118793 prot_G01706 [chloroplast] + 0.0144323 prot_P56761 [chloroplast] + 0.00342562 prot_P56779 [chloroplast] + 0.00150243 prot_P56781 [chloroplast] + 0.0025454 prot_P56782 [chloroplast] + 0.00239724 prot_P56790 [chloroplast] + 0.00163125 prot_P60129 [chloroplast] + 0.00139477 prot_P61839 [chloroplast] + 0.00161446 prot_P62095 [chloroplast] + 0.00152104 prot_P62100 [chloroplast] + 0.00138054 prot_P62109 [chloroplast] + 0.00172321 prot_P62113 [chloroplast] -> O2, oxygen [chloroplast] + 4 H+, proton [thylakoidLumen] + 2 Plastoquinol-9 [chloroplast]
   Genes: ATTanz_1_CG10190 and ATTanz_1_CG10540 and ATTanz_1_CG10930 and ATTanz_1_CG11570 and ATTanz_1_1G15490 and ATTanz_1_1G42390 and ATTanz_1_1G59910 and ATTanz_1_1G70640 and ATTanz_1_2G14190 and ATTanz_1_2G29960 and ATTanz_1_3G30260 and ATTanz_1_4G28350 and ATTanz_1_5G66040 and AtCg00070 and AtCg00080 and AtCg00220 and AtCg00270 and AtCg00300 and AtCg00550 and AtCg00560 and AtCg00570 and AtCg00580 and AtCg00690 and AtCg00700
   KEGG R09503; MetaNetX MNXR112923

5432. photosystem II, EC 1.10.3.9
   2 H2O, water [chloroplast] + 4 H+, proton [chloroplast] + 4 Photon [chloroplast] + 2 Plastoquinone-9 [chloroplast] + 0.00847227 prot_G00024 [chloroplast] + 0.00585607 prot_G00137 [chloroplast] + 0.00852701 prot_G00232 [chloroplast] + 0.0043989 prot_G00284 [chloroplast] + 0.00411388 prot_G00503 [chloroplast] + 0.00354605 prot_G00579 [chloroplast] + 0.00334461 prot_G00816 [chloroplast] + 0.00721216 prot_G01079 [chloroplast] + 0.0106338 prot_G01365 [chloroplast] + 0.0033811 prot_G01664 [chloroplast] + 0.0118793 prot_G01706 [chloroplast] + 0.0167511 prot_G01767 [chloroplast] + 0.014829 prot_G01779 [chloroplast] + 0.0144323 prot_P56761 [chloroplast] + 0.00342562 prot_P56779 [chloroplast] + 0.00150243 prot_P56781 [chloroplast] + 0.0025454 prot_P56782 [chloroplast] + 0.00239724 prot_P56790 [chloroplast] + 0.00163125 prot_P60129 [chloroplast] + 0.00139477 prot_P61839 [chloroplast] + 0.00161446 prot_P62095 [chloroplast] + 0.00152104 prot_P62100 [chloroplast] + 0.00138054 prot_P62109 [chloroplast] + 0.00172321 prot_P62113 [chloroplast] -> O2, oxygen [chloroplast] + 4 H+, proton [thylakoidLumen] + 2 Plastoquinol-9 [chloroplast]
   Genes: ATTanz_1_CG10190 and ATTanz_1_CG10430 and ATTanz_1_CG11260 and ATTanz_1_CG11350 and ATTanz_1_1G15490 and ATTanz_1_1G42390 and ATTanz_1_1G59910 and ATTanz_1_1G70640 and ATTanz_1_2G14190 and ATTanz_1_2G29960 and ATTanz_1_3G30260 and ATTanz_1_4G28350 and ATTanz_1_5G66040 and AtCg00070 and AtCg00080 and AtCg00220 and AtCg00270 and AtCg00300 and AtCg00550 and AtCg00560 and AtCg00570 and AtCg00580 and AtCg00690 and AtCg00700
   KEGG R09503; MetaNetX MNXR112923

5433. photosystem II, EC 1.10.3.9
   2 H2O, water [chloroplast] + 4 H+, proton [chloroplast] + 4 Photon [chloroplast] + 2 Plastoquinone-9 [chloroplast] + 0.00847227 prot_G00024 [chloroplast] + 0.00585607 prot_G00137 [chloroplast] + 0.00852701 prot_G00232 [chloroplast] + 0.0043989 prot_G00284 [chloroplast] + 0.00411388 prot_G00503 [chloroplast] + 0.00354605 prot_G00579 [chloroplast] + 0.00334461 prot_G00816 [chloroplast] + 0.00721216 prot_G01079 [chloroplast] + 0.0106338 prot_G01365 [chloroplast] + 0.0170967 prot_G01673 [chloroplast] + 0.0118793 prot_G01706 [chloroplast] + 0.0033811 prot_G01765 [chloroplast] + 0.014829 prot_G01779 [chloroplast] + 0.0144323 prot_P56761 [chloroplast] + 0.00342562 prot_P56779 [chloroplast] + 0.00150243 prot_P56781 [chloroplast] + 0.0025454 prot_P56782 [chloroplast] + 0.00239724 prot_P56790 [chloroplast] + 0.00163125 prot_P60129 [chloroplast] + 0.00139477 prot_P61839 [chloroplast] + 0.00161446 prot_P62095 [chloroplast] + 0.00152104 prot_P62100 [chloroplast] + 0.00138054 prot_P62109 [chloroplast] + 0.00172321 prot_P62113 [chloroplast] -> O2, oxygen [chloroplast] + 4 H+, proton [thylakoidLumen] + 2 Plastoquinol-9 [chloroplast]
   Genes: ATTanz_1_CG10190 and ATTanz_1_CG10430 and ATTanz_1_CG11250 and ATTanz_1_CG11360 and ATTanz_1_1G15490 and ATTanz_1_1G42390 and ATTanz_1_1G59910 and ATTanz_1_1G70640 and ATTanz_1_2G14190 and ATTanz_1_2G29960 and ATTanz_1_3G30260 and ATTanz_1_4G28350 and ATTanz_1_5G66040 and AtCg00070 and AtCg00080 and AtCg00220 and AtCg00270 and AtCg00300 and AtCg00550 and AtCg00560 and AtCg00570 and AtCg00580 and AtCg00690 and AtCg00700
   KEGG R09503; MetaNetX MNXR112923

5434. photosystem II, EC 1.10.3.9
   2 H2O, water [chloroplast] + 4 H+, proton [chloroplast] + 4 Photon [chloroplast] + 2 Plastoquinone-9 [chloroplast] + 0.00847227 prot_G00024 [chloroplast] + 0.00585607 prot_G00137 [chloroplast] + 0.00852701 prot_G00232 [chloroplast] + 0.0043989 prot_G00284 [chloroplast] + 0.00411388 prot_G00503 [chloroplast] + 0.00354605 prot_G00579 [chloroplast] + 0.00334461 prot_G00816 [chloroplast] + 0.00721216 prot_G01079 [chloroplast] + 0.0106338 prot_G01365 [chloroplast] + 0.0118793 prot_G01706 [chloroplast] + 0.0170967 prot_G01731 [chloroplast] + 0.0033811 prot_G01740 [chloroplast] + 0.014829 prot_G01779 [chloroplast] + 0.0144323 prot_P56761 [chloroplast] + 0.00342562 prot_P56779 [chloroplast] + 0.00150243 prot_P56781 [chloroplast] + 0.0025454 prot_P56782 [chloroplast] + 0.00239724 prot_P56790 [chloroplast] + 0.00163125 prot_P60129 [chloroplast] + 0.00139477 prot_P61839 [chloroplast] + 0.00161446 prot_P62095 [chloroplast] + 0.00152104 prot_P62100 [chloroplast] + 0.00138054 prot_P62109 [chloroplast] + 0.00172321 prot_P62113 [chloroplast] -> O2, oxygen [chloroplast] + 4 H+, proton [thylakoidLumen] + 2 Plastoquinol-9 [chloroplast]
   Genes: ATTanz_1_CG10190 and ATTanz_1_CG10430 and ATTanz_1_CG11160 and ATTanz_1_CG11450 and ATTanz_1_1G15490 and ATTanz_1_1G42390 and ATTanz_1_1G59910 and ATTanz_1_1G70640 and ATTanz_1_2G14190 and ATTanz_1_2G29960 and ATTanz_1_3G30260 and ATTanz_1_4G28350 and ATTanz_1_5G66040 and AtCg00070 and AtCg00080 and AtCg00220 and AtCg00270 and AtCg00300 and AtCg00550 and AtCg00560 and AtCg00570 and AtCg00580 and AtCg00690 and AtCg00700
   KEGG R09503; MetaNetX MNXR112923

5435. photosystem II, EC 1.10.3.9
   2 H2O, water [chloroplast] + 4 H+, proton [chloroplast] + 4 Photon [chloroplast] + 2 Plastoquinone-9 [chloroplast] + 0.00847227 prot_G00024 [chloroplast] + 0.00585607 prot_G00137 [chloroplast] + 0.00852701 prot_G00232 [chloroplast] + 0.0043989 prot_G00284 [chloroplast] + 0.00411388 prot_G00503 [chloroplast] + 0.00354605 prot_G00579 [chloroplast] + 0.00334461 prot_G00816 [chloroplast] + 0.00721216 prot_G01079 [chloroplast] + 0.0106338 prot_G01365 [chloroplast] + 0.0118793 prot_G01706 [chloroplast] + 0.0170967 prot_G01717 [chloroplast] + 0.0033811 prot_G01722 [chloroplast] + 0.014829 prot_G01779 [chloroplast] + 0.0144323 prot_P56761 [chloroplast] + 0.00342562 prot_P56779 [chloroplast] + 0.00150243 prot_P56781 [chloroplast] + 0.0025454 prot_P56782 [chloroplast] + 0.00239724 prot_P56790 [chloroplast] + 0.00163125 prot_P60129 [chloroplast] + 0.00139477 prot_P61839 [chloroplast] + 0.00161446 prot_P62095 [chloroplast] + 0.00152104 prot_P62100 [chloroplast] + 0.00138054 prot_P62109 [chloroplast] + 0.00172321 prot_P62113 [chloroplast] -> O2, oxygen [chloroplast] + 4 H+, proton [thylakoidLumen] + 2 Plastoquinol-9 [chloroplast]
   Genes: ATTanz_1_CG10190 and ATTanz_1_CG10430 and ATTanz_1_CG11150 and ATTanz_1_CG11460 and ATTanz_1_1G15490 and ATTanz_1_1G42390 and ATTanz_1_1G59910 and ATTanz_1_1G70640 and ATTanz_1_2G14190 and ATTanz_1_2G29960 and ATTanz_1_3G30260 and ATTanz_1_4G28350 and ATTanz_1_5G66040 and AtCg00070 and AtCg00080 and AtCg00220 and AtCg00270 and AtCg00300 and AtCg00550 and AtCg00560 and AtCg00570 and AtCg00580 and AtCg00690 and AtCg00700
   KEGG R09503; MetaNetX MNXR112923

5436. photosystem II, EC 1.10.3.9
   2 H2O, water [chloroplast] + 4 H+, proton [chloroplast] + 4 Photon [chloroplast] + 2 Plastoquinone-9 [chloroplast] + 0.00847227 prot_G00024 [chloroplast] + 0.00585607 prot_G00137 [chloroplast] + 0.00852701 prot_G00232 [chloroplast] + 0.0043989 prot_G00284 [chloroplast] + 0.00411388 prot_G00503 [chloroplast] + 0.00354605 prot_G00579 [chloroplast] + 0.00334461 prot_G00816 [chloroplast] + 0.00721216 prot_G01079 [chloroplast] + 0.0106338 prot_G01365 [chloroplast] + 0.0170967 prot_G01601 [chloroplast] + 0.0033811 prot_G01684 [chloroplast] + 0.0266649 prot_G01696 [chloroplast] + 0.0118793 prot_G01726 [chloroplast] + 0.0144323 prot_P56761 [chloroplast] + 0.00342562 prot_P56779 [chloroplast] + 0.00150243 prot_P56781 [chloroplast] + 0.0025454 prot_P56782 [chloroplast] + 0.00239724 prot_P56790 [chloroplast] + 0.00163125 prot_P60129 [chloroplast] + 0.00139477 prot_P61839 [chloroplast] + 0.00161446 prot_P62095 [chloroplast] + 0.00152104 prot_P62100 [chloroplast] + 0.00138054 prot_P62109 [chloroplast] + 0.00172321 prot_P62113 [chloroplast] -> O2, oxygen [chloroplast] + 4 H+, proton [thylakoidLumen] + 2 Plastoquinol-9 [chloroplast]
   Genes: ATTanz_1_CG10040 and ATTanz_1_CG10590 and ATTanz_1_CG11030 and ATTanz_1_CG11570 and ATTanz_1_1G15490 and ATTanz_1_1G42390 and ATTanz_1_1G59910 and ATTanz_1_1G70640 and ATTanz_1_2G14190 and ATTanz_1_2G29960 and ATTanz_1_3G30260 and ATTanz_1_4G28350 and ATTanz_1_5G66040 and AtCg00070 and AtCg00080 and AtCg00220 and AtCg00270 and AtCg00300 and AtCg00550 and AtCg00560 and AtCg00570 and AtCg00580 and AtCg00690 and AtCg00700
   KEGG R09503; MetaNetX MNXR112923

5437. photosystem II, EC 1.10.3.9
   2 H2O, water [chloroplast] + 4 H+, proton [chloroplast] + 4 Photon [chloroplast] + 2 Plastoquinone-9 [chloroplast] + 0.00847227 prot_G00024 [chloroplast] + 0.00585607 prot_G00137 [chloroplast] + 0.00852701 prot_G00232 [chloroplast] + 0.0043989 prot_G00284 [chloroplast] + 0.00411388 prot_G00503 [chloroplast] + 0.00354605 prot_G00579 [chloroplast] + 0.00334461 prot_G00816 [chloroplast] + 0.00721216 prot_G01079 [chloroplast] + 0.0106338 prot_G01365 [chloroplast] + 0.0118793 prot_G01589 [chloroplast] + 0.0033811 prot_G01636 [chloroplast] + 0.0170967 prot_G01731 [chloroplast] + 0.014829 prot_G01779 [chloroplast] + 0.0144323 prot_P56761 [chloroplast] + 0.00342562 prot_P56779 [chloroplast] + 0.00150243 prot_P56781 [chloroplast] + 0.0025454 prot_P56782 [chloroplast] + 0.00239724 prot_P56790 [chloroplast] + 0.00163125 prot_P60129 [chloroplast] + 0.00139477 prot_P61839 [chloroplast] + 0.00161446 prot_P62095 [chloroplast] + 0.00152104 prot_P62100 [chloroplast] + 0.00138054 prot_P62109 [chloroplast] + 0.00172321 prot_P62113 [chloroplast] -> O2, oxygen [chloroplast] + 4 H+, proton [thylakoidLumen] + 2 Plastoquinol-9 [chloroplast]
   Genes: ATTanz_1_CG10300 and ATTanz_1_CG10430 and ATTanz_1_CG11040 and ATTanz_1_CG11450 and ATTanz_1_1G15490 and ATTanz_1_1G42390 and ATTanz_1_1G59910 and ATTanz_1_1G70640 and ATTanz_1_2G14190 and ATTanz_1_2G29960 and ATTanz_1_3G30260 and ATTanz_1_4G28350 and ATTanz_1_5G66040 and AtCg00070 and AtCg00080 and AtCg00220 and AtCg00270 and AtCg00300 and AtCg00550 and AtCg00560 and AtCg00570 and AtCg00580 and AtCg00690 and AtCg00700
   KEGG R09503; MetaNetX MNXR112923

5438. photosystem II, EC 1.10.3.9
   2 H2O, water [chloroplast] + 4 H+, proton [chloroplast] + 4 Photon [chloroplast] + 2 Plastoquinone-9 [chloroplast] + 0.00847227 prot_G00024 [chloroplast] + 0.00585607 prot_G00137 [chloroplast] + 0.00852701 prot_G00232 [chloroplast] + 0.0043989 prot_G00284 [chloroplast] + 0.00411388 prot_G00503 [chloroplast] + 0.00354605 prot_G00579 [chloroplast] + 0.00334461 prot_G00816 [chloroplast] + 0.00721216 prot_G01079 [chloroplast] + 0.0106338 prot_G01365 [chloroplast] + 0.0118793 prot_G01589 [chloroplast] + 0.0170967 prot_G01601 [chloroplast] + 0.0033811 prot_G01722 [chloroplast] + 0.014829 prot_G01779 [chloroplast] + 0.0144323 prot_P56761 [chloroplast] + 0.00342562 prot_P56779 [chloroplast] + 0.00150243 prot_P56781 [chloroplast] + 0.0025454 prot_P56782 [chloroplast] + 0.00239724 prot_P56790 [chloroplast] + 0.00163125 prot_P60129 [chloroplast] + 0.00139477 prot_P61839 [chloroplast] + 0.00161446 prot_P62095 [chloroplast] + 0.00152104 prot_P62100 [chloroplast] + 0.00138054 prot_P62109 [chloroplast] + 0.00172321 prot_P62113 [chloroplast] -> O2, oxygen [chloroplast] + 4 H+, proton [thylakoidLumen] + 2 Plastoquinol-9 [chloroplast]
   Genes: ATTanz_1_CG10300 and ATTanz_1_CG10430 and ATTanz_1_CG11030 and ATTanz_1_CG11460 and ATTanz_1_1G15490 and ATTanz_1_1G42390 and ATTanz_1_1G59910 and ATTanz_1_1G70640 and ATTanz_1_2G14190 and ATTanz_1_2G29960 and ATTanz_1_3G30260 and ATTanz_1_4G28350 and ATTanz_1_5G66040 and AtCg00070 and AtCg00080 and AtCg00220 and AtCg00270 and AtCg00300 and AtCg00550 and AtCg00560 and AtCg00570 and AtCg00580 and AtCg00690 and AtCg00700
   KEGG R09503; MetaNetX MNXR112923

5439. photosystem II, EC 1.10.3.9
   2 H2O, water [chloroplast] + 4 H+, proton [chloroplast] + 4 Photon [chloroplast] + 2 Plastoquinone-9 [chloroplast] + 0.00847227 prot_G00024 [chloroplast] + 0.00585607 prot_G00137 [chloroplast] + 0.00852701 prot_G00232 [chloroplast] + 0.0043989 prot_G00284 [chloroplast] + 0.00411388 prot_G00503 [chloroplast] + 0.00354605 prot_G00579 [chloroplast] + 0.00334461 prot_G00816 [chloroplast] + 0.00721216 prot_G01079 [chloroplast] + 0.0106338 prot_G01365 [chloroplast] + 0.0266649 prot_G01696 [chloroplast] + 0.0170967 prot_G01717 [chloroplast] + 0.0118793 prot_G01761 [chloroplast] + 0.0033811 prot_G01765 [chloroplast] + 0.0144323 prot_P56761 [chloroplast] + 0.00342562 prot_P56779 [chloroplast] + 0.00150243 prot_P56781 [chloroplast] + 0.0025454 prot_P56782 [chloroplast] + 0.00239724 prot_P56790 [chloroplast] + 0.00163125 prot_P60129 [chloroplast] + 0.00139477 prot_P61839 [chloroplast] + 0.00161446 prot_P62095 [chloroplast] + 0.00152104 prot_P62100 [chloroplast] + 0.00138054 prot_P62109 [chloroplast] + 0.00172321 prot_P62113 [chloroplast] -> O2, oxygen [chloroplast] + 4 H+, proton [thylakoidLumen] + 2 Plastoquinol-9 [chloroplast]
   Genes: ATTanz_1_CG10590 and ATTanz_1_CG11150 and ATTanz_1_CG11360 and ATTanz_1_CG12230 and ATTanz_1_1G15490 and ATTanz_1_1G42390 and ATTanz_1_1G59910 and ATTanz_1_1G70640 and ATTanz_1_2G14190 and ATTanz_1_2G29960 and ATTanz_1_3G30260 and ATTanz_1_4G28350 and ATTanz_1_5G66040 and AtCg00070 and AtCg00080 and AtCg00220 and AtCg00270 and AtCg00300 and AtCg00550 and AtCg00560 and AtCg00570 and AtCg00580 and AtCg00690 and AtCg00700
   KEGG R09503; MetaNetX MNXR112923

5440. photosystem II, EC 1.10.3.9
   2 H2O, water [chloroplast] + 4 H+, proton [chloroplast] + 4 Photon [chloroplast] + 2 Plastoquinone-9 [chloroplast] + 0.00847227 prot_G00024 [chloroplast] + 0.00585607 prot_G00137 [chloroplast] + 0.00852701 prot_G00232 [chloroplast] + 0.0043989 prot_G00284 [chloroplast] + 0.00411388 prot_G00503 [chloroplast] + 0.00354605 prot_G00579 [chloroplast] + 0.00334461 prot_G00816 [chloroplast] + 0.00721216 prot_G01079 [chloroplast] + 0.0106338 prot_G01365 [chloroplast] + 0.0033811 prot_G01636 [chloroplast] + 0.0266649 prot_G01698 [chloroplast] + 0.0118793 prot_G01706 [chloroplast] + 0.0170967 prot_G01731 [chloroplast] + 0.0144323 prot_P56761 [chloroplast] + 0.00342562 prot_P56779 [chloroplast] + 0.00150243 prot_P56781 [chloroplast] + 0.0025454 prot_P56782 [chloroplast] + 0.00239724 prot_P56790 [chloroplast] + 0.00163125 prot_P60129 [chloroplast] + 0.00139477 prot_P61839 [chloroplast] + 0.00161446 prot_P62095 [chloroplast] + 0.00152104 prot_P62100 [chloroplast] + 0.00138054 prot_P62109 [chloroplast] + 0.00172321 prot_P62113 [chloroplast] -> O2, oxygen [chloroplast] + 4 H+, proton [thylakoidLumen] + 2 Plastoquinol-9 [chloroplast]
   Genes: ATTanz_1_CG10190 and ATTanz_1_CG10540 and ATTanz_1_CG11040 and ATTanz_1_CG11450 and ATTanz_1_1G15490 and ATTanz_1_1G42390 and ATTanz_1_1G59910 and ATTanz_1_1G70640 and ATTanz_1_2G14190 and ATTanz_1_2G29960 and ATTanz_1_3G30260 and ATTanz_1_4G28350 and ATTanz_1_5G66040 and AtCg00070 and AtCg00080 and AtCg00220 and AtCg00270 and AtCg00300 and AtCg00550 and AtCg00560 and AtCg00570 and AtCg00580 and AtCg00690 and AtCg00700
   KEGG R09503; MetaNetX MNXR112923

5441. photosystem II, EC 1.10.3.9
   2 H2O, water [chloroplast] + 4 H+, proton [chloroplast] + 4 Photon [chloroplast] + 2 Plastoquinone-9 [chloroplast] + 0.00847227 prot_G00024 [chloroplast] + 0.00585607 prot_G00137 [chloroplast] + 0.00852701 prot_G00232 [chloroplast] + 0.0043989 prot_G00284 [chloroplast] + 0.00411388 prot_G00503 [chloroplast] + 0.00354605 prot_G00579 [chloroplast] + 0.00334461 prot_G00816 [chloroplast] + 0.00721216 prot_G01079 [chloroplast] + 0.0106338 prot_G01365 [chloroplast] + 0.0170967 prot_G01601 [chloroplast] + 0.0266649 prot_G01698 [chloroplast] + 0.0118793 prot_G01706 [chloroplast] + 0.0033811 prot_G01722 [chloroplast] + 0.0144323 prot_P56761 [chloroplast] + 0.00342562 prot_P56779 [chloroplast] + 0.00150243 prot_P56781 [chloroplast] + 0.0025454 prot_P56782 [chloroplast] + 0.00239724 prot_P56790 [chloroplast] + 0.00163125 prot_P60129 [chloroplast] + 0.00139477 prot_P61839 [chloroplast] + 0.00161446 prot_P62095 [chloroplast] + 0.00152104 prot_P62100 [chloroplast] + 0.00138054 prot_P62109 [chloroplast] + 0.00172321 prot_P62113 [chloroplast] -> O2, oxygen [chloroplast] + 4 H+, proton [thylakoidLumen] + 2 Plastoquinol-9 [chloroplast]
   Genes: ATTanz_1_CG10190 and ATTanz_1_CG10540 and ATTanz_1_CG11030 and ATTanz_1_CG11460 and ATTanz_1_1G15490 and ATTanz_1_1G42390 and ATTanz_1_1G59910 and ATTanz_1_1G70640 and ATTanz_1_2G14190 and ATTanz_1_2G29960 and ATTanz_1_3G30260 and ATTanz_1_4G28350 and ATTanz_1_5G66040 and AtCg00070 and AtCg00080 and AtCg00220 and AtCg00270 and AtCg00300 and AtCg00550 and AtCg00560 and AtCg00570 and AtCg00580 and AtCg00690 and AtCg00700
   KEGG R09503; MetaNetX MNXR112923

5442. photosystem II, EC 1.10.3.9
   2 H2O, water [chloroplast] + 4 H+, proton [chloroplast] + 4 Photon [chloroplast] + 2 Plastoquinone-9 [chloroplast] + 0.00847227 prot_G00024 [chloroplast] + 0.00585607 prot_G00137 [chloroplast] + 0.00852701 prot_G00232 [chloroplast] + 0.0043989 prot_G00284 [chloroplast] + 0.00411388 prot_G00503 [chloroplast] + 0.00354605 prot_G00579 [chloroplast] + 0.00334461 prot_G00816 [chloroplast] + 0.00721216 prot_G01079 [chloroplast] + 0.0106338 prot_G01365 [chloroplast] + 0.0170967 prot_G01601 [chloroplast] + 0.0033811 prot_G01684 [chloroplast] + 0.0118793 prot_G01706 [chloroplast] + 0.014829 prot_G01779 [chloroplast] + 0.0144323 prot_P56761 [chloroplast] + 0.00342562 prot_P56779 [chloroplast] + 0.00150243 prot_P56781 [chloroplast] + 0.0025454 prot_P56782 [chloroplast] + 0.00239724 prot_P56790 [chloroplast] + 0.00163125 prot_P60129 [chloroplast] + 0.00139477 prot_P61839 [chloroplast] + 0.00161446 prot_P62095 [chloroplast] + 0.00152104 prot_P62100 [chloroplast] + 0.00138054 prot_P62109 [chloroplast] + 0.00172321 prot_P62113 [chloroplast] -> O2, oxygen [chloroplast] + 4 H+, proton [thylakoidLumen] + 2 Plastoquinol-9 [chloroplast]
   Genes: ATTanz_1_CG10190 and ATTanz_1_CG10430 and ATTanz_1_CG11030 and ATTanz_1_CG11570 and ATTanz_1_1G15490 and ATTanz_1_1G42390 and ATTanz_1_1G59910 and ATTanz_1_1G70640 and ATTanz_1_2G14190 and ATTanz_1_2G29960 and ATTanz_1_3G30260 and ATTanz_1_4G28350 and ATTanz_1_5G66040 and AtCg00070 and AtCg00080 and AtCg00220 and AtCg00270 and AtCg00300 and AtCg00550 and AtCg00560 and AtCg00570 and AtCg00580 and AtCg00690 and AtCg00700
   KEGG R09503; MetaNetX MNXR112923

5443. photosystem II, EC 1.10.3.9
   2 H2O, water [chloroplast] + 4 H+, proton [chloroplast] + 4 Photon [chloroplast] + 2 Plastoquinone-9 [chloroplast] + 0.00847227 prot_G00024 [chloroplast] + 0.00585607 prot_G00137 [chloroplast] + 0.00852701 prot_G00232 [chloroplast] + 0.0043989 prot_G00284 [chloroplast] + 0.00411388 prot_G00503 [chloroplast] + 0.00354605 prot_G00579 [chloroplast] + 0.00334461 prot_G00816 [chloroplast] + 0.00721216 prot_G01079 [chloroplast] + 0.0106338 prot_G01365 [chloroplast] + 0.0118793 prot_G01575 [chloroplast] + 0.0266649 prot_G01619 [chloroplast] + 0.0033811 prot_G01664 [chloroplast] + 0.0167511 prot_G01767 [chloroplast] + 0.0144323 prot_P56761 [chloroplast] + 0.00342562 prot_P56779 [chloroplast] + 0.00150243 prot_P56781 [chloroplast] + 0.0025454 prot_P56782 [chloroplast] + 0.00239724 prot_P56790 [chloroplast] + 0.00163125 prot_P60129 [chloroplast] + 0.00139477 prot_P61839 [chloroplast] + 0.00161446 prot_P62095 [chloroplast] + 0.00152104 prot_P62100 [chloroplast] + 0.00138054 prot_P62109 [chloroplast] + 0.00172321 prot_P62113 [chloroplast] -> O2, oxygen [chloroplast] + 4 H+, proton [thylakoidLumen] + 2 Plastoquinol-9 [chloroplast]
   Genes: ATTanz_1_CG10110 and ATTanz_1_CG10500 and ATTanz_1_CG11260 and ATTanz_1_CG11350 and ATTanz_1_1G15490 and ATTanz_1_1G42390 and ATTanz_1_1G59910 and ATTanz_1_1G70640 and ATTanz_1_2G14190 and ATTanz_1_2G29960 and ATTanz_1_3G30260 and ATTanz_1_4G28350 and ATTanz_1_5G66040 and AtCg00070 and AtCg00080 and AtCg00220 and AtCg00270 and AtCg00300 and AtCg00550 and AtCg00560 and AtCg00570 and AtCg00580 and AtCg00690 and AtCg00700
   KEGG R09503; MetaNetX MNXR112923

5444. photosystem II, EC 1.10.3.9
   2 H2O, water [chloroplast] + 4 H+, proton [chloroplast] + 4 Photon [chloroplast] + 2 Plastoquinone-9 [chloroplast] + 0.00847227 prot_G00024 [chloroplast] + 0.00585607 prot_G00137 [chloroplast] + 0.00852701 prot_G00232 [chloroplast] + 0.0043989 prot_G00284 [chloroplast] + 0.00411388 prot_G00503 [chloroplast] + 0.00354605 prot_G00579 [chloroplast] + 0.00334461 prot_G00816 [chloroplast] + 0.00721216 prot_G01079 [chloroplast] + 0.0106338 prot_G01365 [chloroplast] + 0.0118793 prot_G01575 [chloroplast] + 0.0266649 prot_G01619 [chloroplast] + 0.0170967 prot_G01673 [chloroplast] + 0.0033811 prot_G01765 [chloroplast] + 0.0144323 prot_P56761 [chloroplast] + 0.00342562 prot_P56779 [chloroplast] + 0.00150243 prot_P56781 [chloroplast] + 0.0025454 prot_P56782 [chloroplast] + 0.00239724 prot_P56790 [chloroplast] + 0.00163125 prot_P60129 [chloroplast] + 0.00139477 prot_P61839 [chloroplast] + 0.00161446 prot_P62095 [chloroplast] + 0.00152104 prot_P62100 [chloroplast] + 0.00138054 prot_P62109 [chloroplast] + 0.00172321 prot_P62113 [chloroplast] -> O2, oxygen [chloroplast] + 4 H+, proton [thylakoidLumen] + 2 Plastoquinol-9 [chloroplast]
   Genes: ATTanz_1_CG10110 and ATTanz_1_CG10500 and ATTanz_1_CG11250 and ATTanz_1_CG11360 and ATTanz_1_1G15490 and ATTanz_1_1G42390 and ATTanz_1_1G59910 and ATTanz_1_1G70640 and ATTanz_1_2G14190 and ATTanz_1_2G29960 and ATTanz_1_3G30260 and ATTanz_1_4G28350 and ATTanz_1_5G66040 and AtCg00070 and AtCg00080 and AtCg00220 and AtCg00270 and AtCg00300 and AtCg00550 and AtCg00560 and AtCg00570 and AtCg00580 and AtCg00690 and AtCg00700
   KEGG R09503; MetaNetX MNXR112923

5445. photosystem II, EC 1.10.3.9
   2 H2O, water [chloroplast] + 4 H+, proton [chloroplast] + 4 Photon [chloroplast] + 2 Plastoquinone-9 [chloroplast] + 0.00847227 prot_G00024 [chloroplast] + 0.00585607 prot_G00137 [chloroplast] + 0.00852701 prot_G00232 [chloroplast] + 0.0043989 prot_G00284 [chloroplast] + 0.00411388 prot_G00503 [chloroplast] + 0.00354605 prot_G00579 [chloroplast] + 0.00334461 prot_G00816 [chloroplast] + 0.00721216 prot_G01079 [chloroplast] + 0.0106338 prot_G01365 [chloroplast] + 0.0118793 prot_G01575 [chloroplast] + 0.0266649 prot_G01619 [chloroplast] + 0.0170967 prot_G01731 [chloroplast] + 0.0033811 prot_G01740 [chloroplast] + 0.0144323 prot_P56761 [chloroplast] + 0.00342562 prot_P56779 [chloroplast] + 0.00150243 prot_P56781 [chloroplast] + 0.0025454 prot_P56782 [chloroplast] + 0.00239724 prot_P56790 [chloroplast] + 0.00163125 prot_P60129 [chloroplast] + 0.00139477 prot_P61839 [chloroplast] + 0.00161446 prot_P62095 [chloroplast] + 0.00152104 prot_P62100 [chloroplast] + 0.00138054 prot_P62109 [chloroplast] + 0.00172321 prot_P62113 [chloroplast] -> O2, oxygen [chloroplast] + 4 H+, proton [thylakoidLumen] + 2 Plastoquinol-9 [chloroplast]
   Genes: ATTanz_1_CG10110 and ATTanz_1_CG10500 and ATTanz_1_CG11160 and ATTanz_1_CG11450 and ATTanz_1_1G15490 and ATTanz_1_1G42390 and ATTanz_1_1G59910 and ATTanz_1_1G70640 and ATTanz_1_2G14190 and ATTanz_1_2G29960 and ATTanz_1_3G30260 and ATTanz_1_4G28350 and ATTanz_1_5G66040 and AtCg00070 and AtCg00080 and AtCg00220 and AtCg00270 and AtCg00300 and AtCg00550 and AtCg00560 and AtCg00570 and AtCg00580 and AtCg00690 and AtCg00700
   KEGG R09503; MetaNetX MNXR112923

Subsystem: Lightreactions